glycolateanerobicNO3 (SBRG/MetPath): Methylglyoxal Metabolism
Organism: Escherichia coli str. K-12 substr. MG1655
9 reactions and 8 genes.

reaction | equation | compartment | EC | gene rule | PMID
Aminoacetone:oxygen oxidoreductase(deaminating)(flavin-containing) | Aminoacetone + H2O + O2 -> Hydrogen peroxide + Methylglyoxal + Ammonium | cytosol | 1.4.3.21, 1.4.3.4, 1.4.3.6 | - | -
Aldose reductase (methylglyoxal) | H+ + Methylglyoxal + NADPH -> Acetol + NADP+ | cytosol | 1.1.1, 1.1.1.- | dkgA or dkgB or yeaE or gpr | -
Glyoxalase III | H2O + Methylglyoxal -> H+ + D-Lactate | cytosol | 4.2.1.130 | - | -
D-Lactaldehyde:NAD+ 1-oxidoreductase | H+ + Methylglyoxal + NADH -> D-Lactaldehyde + NAD+ | cytosol | 1.1.1.78, 1.1.1.79 | gldA | -
Lacaldehyde reductase (R-propane-1,2-diol forming) | H+ + D-Lactaldehyde + NADH <-> (R)-Propane-1,2-diol + NAD+ | cytosol | 1.1.1.77 | - | -
L-Lactaldehyde:NADP+ 1-oxidoreductase | H+ + Methylglyoxal + NADPH -> L-Lactaldehyde + NADP+ | cytosol | 1.1.1.283, 1.2.1.49 | - | -
Lactoylglutathione lyase | Reduced glutathione + Methylglyoxal -> (R)-S-Lactoylglutathione | cytosol | 4.4.1.5 | gloA | -
Hydroxyacylglutathione hydrolase | H2O + (R)-S-Lactoylglutathione -> Reduced glutathione + H+ + D-Lactate | cytosol | 3.1.2.6 | gloB | -
Methylglyoxal synthase | Dihydroxyacetone phosphate -> Methylglyoxal + Phosphate | cytosol | 4.2.3.3 | mgsA | -